One subsystem of AGORA2 Escherichia coli 8 0586, a genome-scale metabolic model of Escherichia coli 8 0586, version 2.01: 23 reactions and 22 genes.

reaction | equation | compartment | EC | gene rule | PMID
Carbamoyl-Phosphate Synthase (Glutamine-Hydrolysing) | 2 ATP + L-glutamine + Water + Bicarbonate -> 2 ADP + Carbamoyl phosphate + L-glutamate + 2 proton + hydrogenphosphate | cytosol | 6.3.5.5 | 1005461.3.272_4.peg or 1005461.3.273_1.peg | -
aspartate carbamoyltransferase | L-aspartate + Carbamoyl phosphate -> N-Carbamoyl-L-aspartate + proton + hydrogenphosphate | cytosol | 2.1.3.2 | 1005461.3.5439_5.peg | -
Dihydroorotase | (S)-dihydroorotate + Water <-> N-Carbamoyl-L-aspartate + proton | cytosol | 3.5.2.3 | 1005461.3.1576_6.peg | -
CTP Synthase (Glutamine) | ATP + L-glutamine + Water + UTP -> ADP + CTP + L-glutamate + 2 proton + hydrogenphosphate | cytosol | 6.3.4.2 | 1005461.3.3789_19.peg | -
dihydoorotic acid dehydrogenase (quinone8) | (S)-dihydroorotate + Ubiquinone-8 -> Orotate + Ubiquinol-8 | cytosol | 1.3.5.2 | 1005461.3.1254_12.peg | -
Orotidine-5-phosphate pyrophosphate phosphoribosyltransferase | Orotate + 5-Phospho-alpha-D-ribose 1-diphosphate -> Orotidine 5-phosphate + Diphosphate | cytosol | 2.4.2.10 | 1005461.3.4723_13.peg | -
Orotidine-5-Phosphate Decarboxylase | proton + Orotidine 5-phosphate -> Carbon dioxide + UMP | cytosol | 4.1.1.23 | 1005461.3.1962_14.peg | -
dihydroorotic acid (menaquinone-8) | (S)-dihydroorotate + Menaquinone 8 -> Menaquinol 8 + Orotate | cytosol | 1.3.5.2 | 1005461.3.1254_12.peg | -
Uridine Kinase (ATP:Uridine) | ATP + Uridine -> ADP + proton + UMP | cytosol | 2.7.1.213, 2.7.1.48 | BD70_RS15870 or WP_001295424.1 or (BD70_RS20740 or WP_000808389.1) | -
cytidine kinase (dCTP:Cytidine) | Cytidine + dCTP -> CMP + dCDP + proton | cytosol | 2.7.1.48 | BD70_RS15870 or (BD70_RS20740 or WP_000808389.1) | -
cytidine kinase (dUTP:Cytidine) | Cytidine + dUTP -> CMP + dUDP + proton | cytosol | 2.7.1.48 | BD70_RS15870 or (WP_000808389.1 or BD70_RS20740) | -
cytidine kinase (dATP:Cytidine) | Cytidine + dATP -> CMP + dADP + proton | cytosol | 2.7.1.48 | BD70_RS15870 or (BD70_RS20740 or WP_000808389.1) | -
cytidine kinase (dGTP:Cytidine) | Cytidine + dGTP -> CMP + dGDP + proton | cytosol | 2.7.1.48 | BD70_RS15870 or (WP_000808389.1 or BD70_RS20740) | -
cytidine kinase (dTTP:Cytidine) | Cytidine + dTTP -> CMP + dTDP + proton | cytosol | 2.7.1.48 | BD70_RS15870 or (BD70_RS20740 or WP_000808389.1) | -
uridine kinase (GTP:Uridine) | GTP + Uridine -> GDP + proton + UMP | cytosol | 2.7.1.48 | BD70_RS15870 or WP_001295424.1 or (WP_000808389.1 or BD70_RS20740) | -
uridine kinase (ITP:Uridine) | ITP(3-) + Uridine -> proton + IDP(3-) + UMP | cytosol | 2.7.1.48 | BD70_RS15870 or WP_001295424.1 or (BD70_RS20740 or WP_000808389.1) | -
uridine kinase (UTP:Uridine) | Uridine + UTP -> proton + UDP + UMP | cytosol | 2.7.1.48 | BD70_RS15870 or (WP_000808389.1 or BD70_RS20740) | -
uridine kinase (dCTP:Uridine) | dCTP + Uridine -> dCDP + proton + UMP | cytosol | 2.7.1.48 | BD70_RS15870 or (WP_000808389.1 or BD70_RS20740) | -
uridine kinase (dUTP:Uridine) | dUTP + Uridine -> dUDP + proton + UMP | cytosol | 2.7.1.48 | BD70_RS15870 or (WP_000808389.1 or BD70_RS20740) | -
uridine kinase (dATP:Uridine) | dATP + Uridine -> dADP + proton + UMP | cytosol | 2.7.1.48 | BD70_RS15870 or (WP_000808389.1 or BD70_RS20740) | -
uridine kinase (dGTP:Uridine) | dGTP + Uridine -> dGDP + proton + UMP | cytosol | 2.7.1.48 | BD70_RS15870 or (WP_000808389.1 or BD70_RS20740) | -
uridine kinase (dTTP:Uridine) | dTTP + Uridine -> dTDP + proton + UMP | cytosol | 2.7.1.48 | BD70_RS15870 or (BD70_RS20740 or WP_000808389.1) | -
yUMP synthetase | alpha-D-Ribose 5-phosphate + uracil <-> Water + Pseudouridine 5-phosphate | cytosol | 4.2.1.70 | (BD70_RS22760 and BD70_RS18020) or ((WP_000079092.1 or BD70_RS19730) and (WP_000846342.1 or BD70_RS08565) and BD70_RS01680 and BD70_RS17360 and BD70_RS10820 and BD70_RS09385) | -

Subsystem: Pyrimidine synthesis